One subsystem of Sporosarcina_sp_MAG_01_testmultiplegenomes (TheMEMOLab/SalmonMicrobialGenomeAtlas_SMGA), a genome-scale metabolic model of an organism or community that the file does not name: 3 reactions and 3 genes.

1. biotin-[acetyl-CoA-carboxylase] ligase, irreversible
   Biotinyl-5-AMP + Diphosphate -> ATP + Biotin + H+  (cytosol)
   Genes: Sporosarcina_sp._MAG_01__testmultiplegenomes.RAST.CDS.1810

2. Holocarboxylase Synthestase (Biotin Protein Ligase)
   Apocarboxylase (Lys residue) + Biotinyl-5-AMP -> AMP + Holocarboxylase (biotin covalent bound to Lys residue of apoC) + H+  (cytosol)
   Genes: Sporosarcina_sp._MAG_01__testmultiplegenomes.RAST.CDS.1810

3. biotin-carboxyl-carrier-protein:carbon-dioxide ligase (ADP-forming)
   Holocarboxylase (biotin covalent bound to Lys residue of apoC) + ATP + Bicarbonate -> ADP + Carboxybiotin-carboxyl-carrier protein + H+ + phosphate  (cytosol)
   Genes: Sporosarcina_sp._MAG_01__testmultiplegenomes.RAST.CDS.1134 and Sporosarcina_sp._MAG_01__testmultiplegenomes.RAST.CDS.1810 and Sporosarcina_sp._MAG_01__testmultiplegenomes.RAST.CDS.1135

Subsystem: Biotin metabolism